One subsystem of AGORA2 Staphylococcus aureus subsp aureus ED98, a genome-scale metabolic model of Staphylococcus aureus subsp aureus ED98, version 2.01: 10 reactions and 9 genes.

reaction | equation | compartment | EC | gene rule | PMID
5aizc decarboxylase | 5-amino-1-(5-phospho-D-ribosyl)imidazole-4-carboxylate + H+ => 5-amino-1-(5-phospho-D-ribosyl)imidazole + CO2 | cytosol | 4.1.1.21 | (SAAV_RS05305 and SAAV_RS05310) or SAAV_RS05310 or SAAV_RS05305 | -
adenosine hydrolase | Adenosine + H2O => Adenine + D-ribose | cytosol | 3.2.2.8 | SAAV_RS01090 | -
Purine-Nucleoside Phosphorylase (Deoxyadenosine) | 2-deoxyadenosine + phosphate <=> 2-Deoxy-D-ribose 1-phosphate + Adenine | cytosol | 2.4.2.1 | SAAV_RS11305 or SAAV_RS00535 | -
Purine-Nucleoside Phosphorylase (Deoxyguanosine) | Deoxyguanosine + phosphate <=> 2-Deoxy-D-ribose 1-phosphate + Guanine | cytosol | 2.4.2.1, 2.4.2.4 | SAAV_RS11305 or SAAV_RS00535 | -
Purine-Nucleoside Phosphorylase (Deoxyinosine) | Deoxyinosine + phosphate <=> 2-Deoxy-D-ribose 1-phosphate + Hypoxanthine | cytosol | 2.4.2.1, 2.4.2.4 | SAAV_RS00535 or SAAV_RS11305 | -
Purine-Nucleoside Phosphorylase (Inosine) | Inosine + phosphate <=> Hypoxanthine + alpha-D-Ribose 1-phosphate | cytosol | 2.4.2.1, 2.4.2.15 | SAAV_RS11305 or SAAV_RS00535 | -
Purine-Nucleoside Phosphorylase (Guanosine) | Guanosine + phosphate <=> Guanine + alpha-D-Ribose 1-phosphate | cytosol | 2.4.2.1, 2.4.2.15 | SAAV_RS11305 or SAAV_RS00535 | -
5-Nucleotidase (IMP) | H2O + IMP => Inosine + phosphate | cytosol | 3.1.3.5, 3.1.3.99 | SAAV_RS00135 | -
xanthine phosphoribosyltransferase | 5-Phospho-alpha-D-ribose 1-diphosphate + Xanthine => Diphosphate + Xanthosine 5-phosphate | cytosol | 2.4.2.22, 2.4.2.8 | 681288.4.362.peg | -
Xanthine phosphoribosyltransferase, reversible | Diphosphate + Xanthosine 5-phosphate <=> 5-Phospho-alpha-D-ribose 1-diphosphate + Xanthine | cytosol | 2.4.2.22, 2.4.2.8 | SAAV_RS02395 or SAAV_RS01840 | -

Genes: SAAV_RS05305, SAAV_RS05310, SAAV_RS01090, SAAV_RS00135, SAAV_RS11305, SAAV_RS00535, 681288.4.362.peg, SAAV_RS02395, SAAV_RS01840

Subsystem: Purine catabolism